SRR9206360.asm1 (Gibbons-Lab/2021_microbiome_course_data): Sulfur metabolism
Organism: an organism or community that the file does not name
4 reactions and 3 genes.
The model file names no subsystems; reactions are grouped by the subsystem or pathway that their identifiers have in BiGG, VMH, KEGG or MetaCyc, so a group may be only a fragment of its pathway.

1. Adenosine 5'-phosphosulfate reductase; (APSR), EC 1.8.4.10
   Adenosine 5'-phosphosulfate + Reduced thioredoxin -> AMP + 2 H+ + Sulfite + Oxidized thioredoxin  (cytosol)
   Genes: k141_79_47 or k141_83_120

2. FMNH2 dependent monooxygenase (FDMOtau)
   Reduced FMN + O2 + Taurine -> Aminoacetaldehyde + FMN C17H19N4O9P + H2O + H+ + Sulfite  (cytosol)

3. Metanesulfonate reductase  NADPH2 (MSULR), EC 1.8.2.2
   Methanethiol + 3 H2O + 3 NADP+ <-> 4 H+ + Methanesulfonate + 3 NADPH  (cytosol)

4. Sulfite reductase (menaquinol) periplasmic (SULR2pp)
   2 H+ [periplasm] + 3 Menaquinol 8 [cytosol] + Sulfite [periplasm] -> 3 H2O [periplasm] + Hydrogen sulfide [periplasm] + 3 Menaquinone 8 [cytosol]
   Genes: k141_40_65